One subsystem of AGORA2 Streptococcus agalactiae STIR CD 28, a genome-scale metabolic model of Streptococcus agalactiae STIR CD 28, version 2.01: 7 reactions and 1 gene.

reaction | equation | compartment | EC | gene rule | PMID
Ferrochelatase, Cytosol | Fe2+ + Protoporphyrin -> 2 H+ + Protoheme | cytosol | - | - | -
glutamate-1-semialdehyde aminotransferase | L-Glutamate 1-semialdehyde <-> 5-Amino-4-oxopentanoate | cytosol | 5.4.3.8 | - | -
Porphobilinogen Synthase | 2 5-Amino-4-oxopentanoate -> 2 H2O + H+ + Porphobilinogen | cytosol | 4.2.1.24 | - | -
Hydroxymethylbilane Synthase | H2O + 4 Porphobilinogen -> Hydroxymethylbilane + 4 Ammonium | cytosol | 2.5.1.61, 4.3.1.8 | - | -
Uroporphyrinogen-Iii Synthase | Hydroxymethylbilane -> H2O + Uroporphyrinogen III | cytosol | 4.2.1.75 | - | -
Uroporphyrinogen Decarboxylase (Uroporphyrinogen Iii) | 4 H+ + Uroporphyrinogen III -> 4 CO2 + Coproporphyrinogen III | cytosol | 4.1.1.37 | - | -
Coproporphyrinogen Oxidase (O2 Required) | Coproporphyrinogen III + 2 H+ + O2 -> 2 CO2 + 2 H2O + Protoporphyrinogen IX | cytosol | 1.3.3.3 | SAG0132_RS112110 | -

Subsystem: Heme synthesis